One subsystem of iJO1366 (dn8-bit/Muacc), a genome-scale metabolic model of Escherichia coli str. K-12 substr. MG1655: 10 reactions and 39 genes.

1. D-lactate dehydrogenase, EC 1.1.1.28
   NAD+ + D-Lactate <=> H+ + Pyruvate + NADH  (cytoplasm)
   Genes: dld or ldhA

2. pyruvate synthase, EC 1.2.7.1
   CoA + Pyruvate + 2 flavodoxin semi oxidized <=> H+ + 2 Flavodoxin reduced + CO2 + Acetyl-CoA  (cytoplasm)
   Genes: (fldA and ydbK) or (fldB and ydbK)

3. acetaldehyde dehydrogenase (acetylating), EC 1.2.1.10
   Acetaldehyde + CoA + NAD+ <=> H+ + NADH + Acetyl-CoA  (cytoplasm)
   Genes: mhpF or adhE

4. phosphotransacetylase, EC 2.3.1.8
   Phosphate + Acetyl-CoA <=> CoA + Acetyl phosphate  (cytoplasm)
   Genes: pta or eutD

5. acetate kinase, EC 2.7.2.1
   Acetate + ATP <=> ADP + Acetyl phosphate  (cytoplasm)
   Genes: (tdcD or ackA) or purT

6. pyruvate formate lyase, EC 2.3.1.54
   CoA + Pyruvate => Formate + Acetyl-CoA  (cytoplasm)
   Genes: (((pflA and pflB) or (pflA and tdcE)) or (pflD and pflC)) or ((pflA and pflB) and grcA)

7. Formate-hydrogen lyase
   H+ + Formate => CO2 + H2  (cytoplasm)
   Genes: (fdhF and (((((((((hyfA and hyfB) and hyfC) and hyfD) and hyfE) and hyfF) and hyfG) and hyfH) and hyfI) and hyfJ)) or (fdhF and (((((hycG and hycF) and hycE) and hycD) and hycC) and hycB)) Closed in the default model.

8. acetyl-CoA synthetase, EC 6.2.1.1
   CoA + Acetate + ATP => AMP + Diphosphate + Acetyl-CoA  (cytoplasm)
   Genes: acs

9. alcohol dehydrogenase (ethanol), EC 1.1.1.1
   Ethanol + NAD+ <=> Acetaldehyde + H+ + NADH  (cytoplasm)
   Genes: (adhP or adhE) or frmA

10. oxaloacetate decarboxylase, EC 4.1.1.3
   H+ + Oxaloacetate => Pyruvate + CO2  (cytoplasm)
   Genes: eda

Genes: mhpF, adhE, fdhF, hyfA, hyfB, hyfC, hyfD, hyfE, hyfF, hyfG, hyfH, hyfI, hyfJ, hycG, hycF, hycE, hycD, hycC, hycB, dld, ldhA, acs, adhP, frmA, pta, eutD, fldA, ydbK, fldB, tdcD, ackA, purT, pflA, pflB, tdcE, pflD, pflC, grcA, eda

Subsystem: Pyruvate Metabolism